Parabacteroides merdae ATCC 43184 (cgj-tang/MAMBO_MCMC_run): Methionine and cysteine metabolism
Organism: Parabacteroides merdae ATCC 43184
6 reactions and 12 genes.
The model file names no subsystems; reactions are grouped by the subsystem or pathway that their identifiers have in BiGG, VMH, KEGG or MetaCyc, so a group may be only a fragment of its pathway.

- S-Adenosyl-L-homocysteine + H2O <-> Adenosine + L-homocysteine in the cytosol. adenosylhomocysteinase (EC 3.3.1.1), encoded by 0000000.0.peg.954 [g70].
- 5-Methyltetrahydrofolate + L-homocysteine <-> H+ + L-methionine + 5,6,7,8-Tetrahydrofolate in the cytosol. 5-MethyltetrahydrofolateL-homocysteine S-methyltransferase (EC 2.1.1.13), encoded by 411477.4.peg.3463 [g426].
- L-Methionine Sulfoxide + Reduced thioredoxin <-> H2O + L-methionine + Oxidized thioredoxin in the cytosol. L-methionine-S-oxide reductase, reversible (EC 1.8.4.13, 1.8.4.14), encoded by 0000000.0.peg.2317 [g425].
- O-Acetyl-L-serine + Reduced thioredoxin + thiosulfate(2-) <-> acetate + L-cysteine + H+ + Sulfite + Oxidized thioredoxin in the cytosol. cysteine synthase (Thiosulfate) (EC 2.5.1.47), encoded by 411477.4.peg.2423 [g182].
- Acetyl-CoA + L-serine -> O-Acetyl-L-serine + CoA in the cytosol. Serine acetyltransferase (EC 2.3.1.30), encoded by 411477.4.peg.1452 [g572] or 411477.4.peg.2046 [g573] or 411477.4.peg.2680 [g574] or 411477.4.peg.2865 [g575] or 411477.4.peg.3618 [g576] or 411477.4.peg.696 [g108] or 411477.4.peg.721 [g577].
- L-serine -> Ammonium + pyruvate in the cytosol. L-serine ammonia-lyase Glycine, serine and threonine metabolism EC:4.3.1.17, encoded by 0000000.0.peg.2074 [g759].

Genes: 0000000.0.peg.954, 411477.4.peg.2423, 0000000.0.peg.2317, 411477.4.peg.3463, 411477.4.peg.1452, 411477.4.peg.2046, 411477.4.peg.2680, 411477.4.peg.2865, 411477.4.peg.3618, 411477.4.peg.696, 411477.4.peg.721, 0000000.0.peg.2074